SRR9206214.asm1 (Gibbons-Lab/2021_microbiome_course_data): Methionine Metabolism
Organism: an organism or community that the file does not name
27 reactions and 19 genes.
The model file names no subsystems; reactions are grouped by the subsystem or pathway that their identifiers have in BiGG, VMH, KEGG or MetaCyc, so a group may be only a fragment of its pathway.

reaction | equation | compartment | EC | gene rule | PMID
ARD_1: Acireductone dioxygenase | 1,2-Dihydroxy-5-(methylthio)pent-1-en-3-one + O2 => 4-Methylthio-2-oxobutanoate + Formate + H+ | cytosol | 1.13.11.54 | - | -
ARAT: Methionine transaminase | 4-Methylthio-2-oxobutanoate + L-Glutamate <=> 2-Oxoglutarate + H+ + L-Methionine | cytosol | 2.6.1.5, 2.6.1.57 | k141_26_77 or k141_60_32 | -
METAT: Methionine adenosyltransferase | ATP + H2O + L-Methionine => S-Adenosyl-L-methionine + Phosphate + Diphosphate | cytosol | 2.5.1.6 | k141_49_252 | -
CYTOM: Cytosine 5 methyltransferase | S-Adenosyl-L-methionine + Cytosine <=> 5-Methylcytosine + S-Adenosyl-L-homocysteine + H+ | cytosol | 2.1.1.37 | k141_46_106 | -
AHCYSNS: S-adenosylhomocysteine nucleosidase | S-Adenosyl-L-homocysteine + H2O => Adenine + S-Ribosyl-L-homocysteine | cytosol | 3.2.2.9 | k141_49_497 | -
AHCi: Adenosylhomocysteinase | S-Adenosyl-L-homocysteine + H2O <=> Adenosine + L-Homocysteine | cytosol | 3.3.1.1 | k141_22_73 | -
CYSTS: Cystathionine beta synthase | L-Homocysteine + L-Serine => L-Cystathionine + H2O | cytosol | 4.2.1.22 | k141_49_153 | -
CYSTGL: Cystathionine g lyase | L-Cystathionine + H2O => 2-Oxobutanoate + L-Cysteine + Ammonium | cytosol | 4.4.1.1 | k141_26_49 or k141_87_28 | -
METB1: Metb1 (rev) | O Acetyl L homoserine + L-Cysteine <=> Acetate + L-Cystathionine + H+ | cytosol | 2.5.1.48 | k141_26_49 | -
HCYSS2 | Acetate + H+ + L-Homocysteine + Sulfite + Oxidized thioredoxin => O Acetyl L homoserine + Reduced thioredoxin + Thiosulfate | cytosol | - | k141_26_49 | -
AHSERL: O acetylhomoserine  thiol  lyase | O Acetyl L homoserine + Methanethiol => Acetate + H+ + L-Methionine | cytosol | 2.5.1.49 | k141_26_49 or (k141_49_153 and k141_87_28) | -
METGL: Methionine g lyase | H2O + L-Methionine => 2-Oxobutanoate + Methanethiol + Ammonium | cytosol | 4.4.1.11 | k141_26_49 or k141_87_28 | -
METOX1s: Methionine oxidation (spontaneous) | Hydrogen peroxide + L-Methionine => H2O + L-Methionine Sulfoxide | cytosol | - | none (spontaneous) | -
METSOXR1: L-methionine-S-oxide reductase | L-Methionine Sulfoxide + Reduced thioredoxin => H2O + L-Methionine + Oxidized thioredoxin | cytosol | 1.8.4.13, 1.8.4.14 | k141_34_17 or k141_56_42 or (k141_34_17 and k141_56_42) or (k141_34_17 and k141_57_62) or (k141_56_42 and k141_9_13) or (k141_57_62 and k141_9_13) | -
METOX2s: Methionine oxidation 2 (spontaneous) | Hydrogen peroxide + L-Methionine => H2O + L-methionine-R-sulfoxide | cytosol | - | none (spontaneous) | -
METSOXR2: L-methionine-R-sulfoxide reductase | L-methionine-R-sulfoxide + Reduced thioredoxin => H2O + L-Methionine + Oxidized thioredoxin | cytosol | 1.8.4.14 | k141_34_17 or k141_56_42 or (k141_34_17 and k141_56_42) or (k141_34_17 and k141_57_62) or (k141_56_42 and k141_9_13) or (k141_57_62 and k141_9_13) | -
MS_1 | L-Homocysteine + 5 Methyltetrahydropteroyltri L glutamate C25H36N8O12 <=> Tetrahydropteroyltri L glutamate C24H34N8O12 + L-Methionine | cytosol | - | k141_46_204 | -
AHSERL2: O acetylhomoserine  thiol  lyase | O Acetyl L homoserine + Hydrogen sulfide => Acetate + H+ + L-Homocysteine | cytosol | 2.5.1.49 | k141_26_49 or k141_87_28 | -
HCYSMT: Homocysteine S-methyltransferase | S-Adenosyl-L-methionine + L-Homocysteine => S-Adenosyl-L-homocysteine + H+ + L-Methionine | cytosol | 2.1.1.10 | k141_49_492 or k141_84_296 | -
METS: Methionine synthase | 5-Methyltetrahydrofolate + L-Homocysteine => H+ + L-Methionine + 5,6,7,8-Tetrahydrofolate | cytosol | 2.1.1.13 | k141_84_296 | -
SHSL2: O succinylhomoserine lyase  H2S | Hydrogen sulfide + O-Succinyl-L-homoserine <=> L-Homocysteine + Succinate + H+ | cytosol | 2.5.1.-, 2.5.1.48 | k141_26_49 or k141_87_28 | -
SHSL2r: O-succinylhomoserine lyase (H2S) | Hydrogen sulfide + O-Succinyl-L-homoserine <=> H+ + L-Homocysteine + Succinate | cytosol | 2.5.1.-, 2.5.1.48 | k141_26_49 | -
CYSTL: Cystathionine b-lyase | L-Cystathionine + H2O => L-Homocysteine + Ammonium + Pyruvate | cytosol | 4.4.1.8 | k141_26_49 or k141_33_54 or k141_63_27 | -
SHSL1: O-succinylhomoserine lyase (L-cysteine) | L-Cysteine + O-Succinyl-L-homoserine => L-Cystathionine + H+ + Succinate | cytosol | 2.5.1.48 | k141_26_49 or k141_87_28 | -
HSERTA: Homoserine O trans acetylase | Acetyl-CoA + L-Homoserine => O Acetyl L homoserine + CoA | cytosol | 2.3.1.31 | k141_26_49 or k141_60_34 | -
HSST: Homoserine O-succinyltransferase | L-Homoserine + Succinyl-CoA => CoA + O-Succinyl-L-homoserine | cytosol | 2.3.1.46 | k141_60_34 | -
SHSL4r: O succinylhomoserine lyase  elimination   reversible | H2O + O-Succinyl-L-homoserine => 2-Oxobutanoate + H+ + Ammonium + Succinate | cytosol | 2.5.1.48, 4.2.99.9 | k141_26_49 or k141_87_28 | -